Path2Models BMID000000141545: Reactions with no subsystem (part 4 of 5)
Organism: Bacteroides fragilis (strain 638R)
645 reactions and 419 genes.

409. MNXR64024_i, EC 1.1.1.100
   H(+) + a cis,cis-delta5,23-3-oxo-C42:2-[acp] + NADPH <-> a cis,cis-delta5,23-3-hydroxyC42:2-[acp] + NADP(+)  (intracellular)
   Genes: MetaCyc_GHND_1394_MONOMER or MetaCyc_GHND_1491_MONOMER or MetaCyc_GHND_3864_MONOMER

410. MNXR64017_i, EC 1.1.1.100
   H(+) + a cis,cis-delta15,33-3-oxo-C52:2-[acp] + NADPH <-> a cis,cis-delta15,33-3-hydroxy C52:2-[acp] + NADP(+)  (intracellular)
   Genes: MetaCyc_GHND_1394_MONOMER or MetaCyc_GHND_1491_MONOMER or MetaCyc_GHND_3864_MONOMER

411. MNXR64080_i, EC 1.1.1.100
   H(+) + a cis-delta5-3-oxo-C24:1-[acp] + NADPH <-> a cis-delta5-3-hydroxyC24:1-[acp] + NADP(+)  (intracellular)

412. MNXR64056_i, EC 1.1.1.100
   H(+) + a cis,cis-delta7,25-3-oxo-C44:2-[acp] + NADPH <-> a cis,cis-delta7,25-3-hydroxyC44:2-[acp] + NADP(+)  (intracellular)
   Genes: MetaCyc_GHND_1394_MONOMER or MetaCyc_GHND_1491_MONOMER or MetaCyc_GHND_3864_MONOMER

413. MNXR62742_i, EC 1.1.1.100
   H(+) + NADPH + a 3-oxo-docosapentaenoyl [acp] <-> NADP(+) + 3R-hydroxy-docosapentaenoyl [acp]  (intracellular)

414. MNXR20969_i, EC 1.1.1.100
   H(+) + a 3-oxo-cis-Δ9-hexadecenoyl-[acp] + NADPH <-> a 3R-hydroxy cis Δ9-hexadecenoyl-[acp] + NADP(+)  (intracellular)

415. MNXR20970_i, EC 4.2.1.59
   a 3R-hydroxy cis Δ9-hexadecenoyl-[acp] <-> a trans-Δ3-cis-Δ9-hexadecenoyl-[acp] + H2O  (intracellular)

416. MNXR23864_i, EC 1.1.1.100
   H(+) + NADPH + a 3-oxo-hexanoyl-[acp] <-> an (R)-3-hydroxyhexanoyl-[acp] + NADP(+)  (intracellular)

417. MNXR64086_i, EC 1.1.1.100
   H(+) + a cis-delta17-3-oxo-C36:1-[acp] + NADPH <-> a cis-delta17-3-hydroxyC36:1-[acp] + NADP(+)  (intracellular)

418. MNXR62733_i, EC 1.1.1.100
   H(+) + NADPH + 3-oxo-eicosatrienoyl-CoA <-> NADP(+) + 3-hydroxy-eicosatrienoyl-CoA  (intracellular)
   Genes: MetaCyc_GHND_1394_MONOMER or MetaCyc_GHND_1491_MONOMER or MetaCyc_GHND_3864_MONOMER

419. MNXR23861_i, EC 1.1.1.100
   H(+) + NADPH + an acetoacetyl-[acp] <-> NADP(+) + a (R)-3-hydroxybutanoyl-[acp]  (intracellular)
   Genes: MetaCyc_GHND_1394_MONOMER or MetaCyc_GHND_1491_MONOMER or MetaCyc_GHND_3864_MONOMER

420. MNXR62989_i, EC 1.1.1.100
   H(+) + NADPH + 3-oxo-docosapentaenoyl-CoA <-> NADP(+) + 3-hydroxy-docosapentaenoyl-CoA  (intracellular)
   Genes: MetaCyc_GHND_1394_MONOMER or MetaCyc_GHND_1491_MONOMER or MetaCyc_GHND_3864_MONOMER

421. RXN-14014
   (S)-2,3,4,5-tetrahydrodipicolinate(2-) + NADP(+) + H2O <-> (4S)-4-hydroxy-2,3,4,5-tetrahydro-(2S)-dipicolinate + NADPH + H(+)  (intracellular)
   Genes: MetaCyc_GHND_128_MONOMER

422. D-Gluconate:NADP+ 5-oxidoreductase, EC 1.1.1.69
   H(+) + NADPH + 5-dehydro-D-gluconate <-> D-gluconate + NADP(+)  (intracellular)
   Genes: MetaCyc_GHND_67_MONOMER
   KEGG R01740

423. RXN-14023
   glycolaldehyde + H(+) + NADPH <-> ethylene glycol + NADP(+)  (intracellular)
   Genes: MetaCyc_GHND_3499_MONOMER

424. MNXR62516_i, EC 1.2.1.-
   H(+) + H(+) + apo-4'-lycopenoate + NADPH <-> apo-4'-lycopenal + H2O + NADP(+)  (intracellular)
   Genes: MetaCyc_GHND_3499_MONOMER

425. MNXR5632_i, EC 1.1.1.-, 1.1.1.42
   H(+) + oxalatosuccinate(3-) + NADPH <-> D-threo-isocitrate(3-) + NADP(+)  (intracellular)
   Genes: MetaCyc_GHND_3458_MONOMER

426. MNXR444_i, EC 4.2.1.3
   H2O + cis-aconitate(3-) <-> D-threo-isocitrate(3-)  (intracellular)
   Genes: MetaCyc_GHND_3459_MONOMER

427. RXN-14047
   citrate <-> D-threo-isocitrate(3-)  (intracellular)
   Genes: MetaCyc_GHND_3459_MONOMER

428. MNXR6719_i, EC 1.1.1.128, 1.1.1.264
   H(+) + NADPH + 5-dehydro-D-gluconate <-> L-idonate + NADP(+)  (intracellular)

429. primary_alcohol:NADP+ oxidoreductase, EC 1.1.1.2, 1.1.1.71
   H(+) + aldehyde + NADPH <-> NADP(+) + a primary alcohol  (intracellular)
   Genes: MetaCyc_GHND_1235_MONOMER or MetaCyc_GHND_2598_MONOMER
   KEGG R00625, R07328

430. alcohol:azurin oxidoreductase, EC 1.1.9.1
   a primary alcohol + an oxidized azurin <-> aldehyde + a reduced azurin  (intracellular)
   Genes: MetaCyc_GHND_2598_MONOMER
   KEGG R09480

431. MNXR37386_i, EC 1.1.2.7
   2 an oxidized cytochrome cL + a primary alcohol <-> 2 a reduced cytochrome cL + aldehyde  (intracellular)
   Genes: MetaCyc_GHND_2598_MONOMER

432. MNXR37889_i, EC 3.1.2.14
   petroselinate + holo-[acyl-carrier protein] <-> a petroselinoyl-[acp] + H2O  (intracellular)

433. MNXR62726_i, EC 6.2.1.3
   diphosphate(3-) + AMP + eicosapentaenoyl-CoA <-> CoA + all-cis-5,8,11,14,17-icosapentaenoate + ATP  (intracellular)
   Genes: MetaCyc_GHND_506_MONOMER or MetaCyc_GHND_3588_MONOMER or MetaCyc_GHND_4223_MONOMER

434. MNXR62670_i, EC 6.2.1.3
   2 H(+) + 3-oxocholest-4-en-26-oate + CoA + ATP <-> diphosphate(3-) + AMP + 3-oxocholest-4-en-26-oyl-CoA  (intracellular)
   Genes: MetaCyc_GHND_506_MONOMER or MetaCyc_GHND_3588_MONOMER or MetaCyc_GHND_4223_MONOMER

435. MNXR55347_i, EC 6.2.1.3
   diphosphate(3-) + AMP + α-linolenoyl-CoA <-> CoA + ATP + alpha-linolenate  (intracellular)
   Genes: MetaCyc_GHND_506_MONOMER or MetaCyc_GHND_3588_MONOMER or MetaCyc_GHND_4223_MONOMER

436. MNXR22341_i, EC 6.2.1.3
   diphosphate(3-) + AMP + 3-[(3aS,4S,7aS)-7a-methyl-1,5-dioxo-octahydro-1H-inden-4-yl]propanoyl-CoA <-> CoA + ATP + 9,17-dioxo-1,2,3,4,10,19-hexanorandrostan-5-oate  (intracellular)
   Genes: MetaCyc_GHND_506_MONOMER or MetaCyc_GHND_3588_MONOMER or MetaCyc_GHND_4223_MONOMER

437. MNXR64141_i, EC 6.2.1.-
   diphosphate(3-) + AMP + a 3-methyl-branched 2,3,4-saturated fatty acyl-CoA <-> CoA + ATP + a 3-methyl-branched 2,3,4-saturated fatty acid  (intracellular)
   Genes: MetaCyc_GHND_506_MONOMER or MetaCyc_GHND_3588_MONOMER or MetaCyc_GHND_4223_MONOMER

438. MNXR2015_i, EC 6.2.1.3
   diphosphate(3-) + AMP + linoleoyl-CoA(4-) <-> CoA + linoleate + ATP  (intracellular)
   Genes: MetaCyc_GHND_506_MONOMER or MetaCyc_GHND_3588_MONOMER or MetaCyc_GHND_4223_MONOMER

439. RXN66-483
   a 2-methyl branched 2,3,4-saturated fatty acid: + CoA + ATP <-> a 2-methyl branched 2,3,4-saturated fatty acyl-CoA: + diphosphate(3-) + AMP  (intracellular)
   Genes: MetaCyc_GHND_506_MONOMER or MetaCyc_GHND_3588_MONOMER or MetaCyc_GHND_4223_MONOMER

440. MNXR1994_i, EC 6.2.1.3
   caprate + CoA + ATP <-> diphosphate(3-) + AMP + decanoyl-CoA  (intracellular)
   Genes: MetaCyc_GHND_506_MONOMER or MetaCyc_GHND_3588_MONOMER or MetaCyc_GHND_4223_MONOMER

441. MNXR63935_i, EC 2.5.1.75
   Dimethylallyl diphosphate + polynucleotide <-> diphosphate(3-) + a tRNA containing N6-dimethylallyladenosine  (intracellular)
   Genes: MetaCyc_GHND_848_MONOMER or MetaCyc_GHND_964_MONOMER

442. MNXR14612_i, EC 2.7.7.48, 2.7.7.6
   diphosphate(3-) + RNA <-> RNA + ribonucleoside triphosphate  (intracellular)
   Genes: MetaCyc_GHND_3911_MONOMER or MetaCyc_GHND_3947_MONOMER or MetaCyc_GHND_3948_MONOMER

443. MNXR17217_i, EC 2.7.7.56, 2.7.7.8
   RNA + ribonucleoside diphosphate <-> RNA + phosphate  (intracellular)
   Genes: MetaCyc_GHND_4092_MONOMER

444. MNXR61660_i, EC 3.1.27.1, 3.1.27.5
   RNA + H2O <-> a 3' phosphooligonucleotide + nucleoside 3'-phosphate  (intracellular)
   Genes: MetaCyc_GHND_173_MONOMER or MetaCyc_GHND_2977_MONOMER

445. Nucleoside-2',3'-cyclic-phosphate 3'-nucleotidohydrolase, EC 3.1.4.16
   H2O + a nucleoside 2',3'-cyclic phosphate <-> H(+) + nucleoside 3'-phosphate  (intracellular)
   Genes: MetaCyc_GHND_1768_MONOMER
   KEGG R03423

446. ATP:nucleoside-diphosphate phosphotransferase, EC 2.7.4.6
   H(+) + ATP + ribonucleoside diphosphate <-> ribonucleoside triphosphate + ADP  (intracellular)
   Genes: MetaCyc_GHND_3693_MONOMER
   KEGG R00331

447. MNXR63932_i, EC 2.7.7.41
   H(+) + a 1,2-diacylglycerol-3-phosphate + CTP(3-) <-> diphosphate(3-) + a CDP-2,3,4-saturated-diacylglycerol  (intracellular)
   Genes: MetaCyc_GHND_720_MONOMER

448. MNXR20176_i, EC 6.3.4.15
   a biotinylated [BCCP monomer] + diphosphate(3-) + AMP <-> a [biotin-carboxyl-carrier protein monomer] + ATP + biotin  (intracellular)
   Genes: MetaCyc_GHND_651_MONOMER

449. MNXR55232_i
   2-Amino-4-hydroxy-6-hydroxymethyl-7,8-dihydropteridine diphosphate + 4-(β-D-ribofuranosyl)aminobenzene-5'-phosphate <-> 2 H(+) + diphosphate(3-) + 7,8-H2pterin-6-yl-methyl-4-(β-D-ribofuranosyl)aminobenzene 5'-phosphate  (intracellular)
   Genes: MetaCyc_GHND_444_MONOMER

450. diphosphate phosphohydrolase, EC 3.6.1.1
   H(+) + 2 phosphate <-> diphosphate(3-) + H2O  (intracellular)
   Genes: MetaCyc_GHND_275_MONOMER
   KEGG R00004

451. MNXR64146_i, EC 6.2.1.-
   diphosphate(3-) + AMP + a (R)-2-hydroxy straight chain 2,3,4-saturated fatty acyl CoA <-> CoA + ATP + a (R)-2-hydroxy straight chain 2,3,4-saturated fatty acid  (intracellular)

452. MNXR63392_i, EC 2.5.1.-
   Dimethylallyl diphosphate + 3-methyl-1-(2,4,6-trihydroxyphenyl)butan-1-one <-> H(+) + 4-prenylphlorisovalerophenone + diphosphate(3-)  (intracellular)
   Genes: MetaCyc_GHND_3419_MONOMER

453. MNXR63391_i, EC 2.5.1.-
   diphosphate(3-) + diprenylphlorisovalerophenone <-> 4-prenylphlorisovalerophenone + Dimethylallyl diphosphate  (intracellular)
   Genes: MetaCyc_GHND_3419_MONOMER

454. MNXR63394_i, EC 2.5.1.-
   diphosphate(3-) + diprenylphlorisobutyrophenone <-> 4-prenylphlorisobutyrophenone + Dimethylallyl diphosphate  (intracellular)
   Genes: MetaCyc_GHND_3419_MONOMER

455. MNXR62071_i, EC 2.7.7.19
   ATP + messenger RNA <-> diphosphate(3-) + messenger RNA  (intracellular)
   Genes: MetaCyc_GHND_3359_MONOMER

456. MNXR5047_i, EC 3.1.3.2
   H2O + thiamine(1+) monophosphate(2-) <-> thiamine(1+) + phosphate  (intracellular)
   Genes: MetaCyc_GHND_4366_MONOMER

457. MNXR57101_i, EC 2.7.6.2
   H(+) + AMP + Thiamine diphosphate <-> ATP + thiamine(1+)  (intracellular)

458. MNXR19791_i, EC 3.2.1.74
   beta-D-glucose + a 1,4-β-D-glucan <-> a 1,4-β-D-glucan  (intracellular)
   Genes: MetaCyc_GHND_321_MONOMER or MetaCyc_GHND_791_MONOMER or MetaCyc_GHND_883_MONOMER or MetaCyc_GHND_4134_MONOMER

459. MNXR63104_i, EC 3.2.1.21
   H2O + neolinustatin <-> beta-D-glucose + lotaustralin  (intracellular)
   Genes: MetaCyc_GHND_321_MONOMER or MetaCyc_GHND_791_MONOMER or MetaCyc_GHND_883_MONOMER or MetaCyc_GHND_4134_MONOMER

460. MNXR23025_i, EC 3.2.1.21
   H2O + cis-beta-D-glucosyl-2-hydroxycinnamate <-> beta-D-glucose + cis-2-coumarate  (intracellular)
   Genes: MetaCyc_GHND_321_MONOMER or MetaCyc_GHND_791_MONOMER or MetaCyc_GHND_883_MONOMER or MetaCyc_GHND_4134_MONOMER

461. cellobiose glucohydrolase, EC 3.2.1.108, 3.2.1.21, 3.2.1.74
   2 beta-D-glucose <-> beta-cellobiose + H2O  (intracellular)
   Genes: MetaCyc_GHND_321_MONOMER or MetaCyc_GHND_791_MONOMER or MetaCyc_GHND_883_MONOMER or MetaCyc_GHND_4134_MONOMER
   KEGG R06092

462. MNXR63102_i, EC 3.2.1.21
   H2O + (R)-4-hydroxymandelonitrile beta-D-glucoside <-> beta-D-glucose + hydrogen cyanide + 4-hydroxybenzaldehyde  (intracellular)
   Genes: MetaCyc_GHND_321_MONOMER or MetaCyc_GHND_791_MONOMER or MetaCyc_GHND_883_MONOMER or MetaCyc_GHND_4134_MONOMER

463. MNXR63103_i, EC 3.2.1.21
   H2O + linustatin <-> beta-D-glucose + linamarin  (intracellular)
   Genes: MetaCyc_GHND_321_MONOMER or MetaCyc_GHND_791_MONOMER or MetaCyc_GHND_883_MONOMER or MetaCyc_GHND_4134_MONOMER

464. MNXR49061_i, EC 3.2.1.21
   beta-D-glucose + a non glucosylated glucose acceptor <-> beta-D-glucoside + H2O  (intracellular)
   Genes: MetaCyc_GHND_321_MONOMER or MetaCyc_GHND_791_MONOMER or MetaCyc_GHND_883_MONOMER or MetaCyc_GHND_4134_MONOMER

465. 3-Ketolactose galactohydrolase, EC 3.2.1.23
   H2O + 3'-ketolactose <-> beta-D-glucose + 3-keto-beta-D-galactose  (intracellular)
   Genes: MetaCyc_GHND_29_MONOMER or MetaCyc_GHND_367_MONOMER or MetaCyc_GHND_598_MONOMER or MetaCyc_GHND_683_MONOMER or MetaCyc_GHND_874_MONOMER or MetaCyc_GHND_1602_MONOMER or MetaCyc_GHND_1664_MONOMER or MetaCyc_GHND_1845_MONOMER or MetaCyc_GHND_4003_MONOMER
   KEGG R04783, R06144

466. MNXR61892_i, EC 3.2.1.108, 3.2.1.23
   H2O + alpha-lactose <-> beta-D-glucose + beta-D-galactose  (intracellular)
   Genes: MetaCyc_GHND_29_MONOMER or MetaCyc_GHND_367_MONOMER or MetaCyc_GHND_598_MONOMER or MetaCyc_GHND_683_MONOMER or MetaCyc_GHND_874_MONOMER or MetaCyc_GHND_1602_MONOMER or MetaCyc_GHND_1664_MONOMER or MetaCyc_GHND_1845_MONOMER or MetaCyc_GHND_4003_MONOMER

467. MNXR22117_i, EC 3.2.1.23
   H2O + XLXG xyloglucan oligosaccharide <-> beta-D-galactose + XXXG xyloglucan oligosaccharide  (intracellular)
   Genes: MetaCyc_GHND_29_MONOMER or MetaCyc_GHND_367_MONOMER or MetaCyc_GHND_598_MONOMER or MetaCyc_GHND_683_MONOMER or MetaCyc_GHND_874_MONOMER or MetaCyc_GHND_1602_MONOMER or MetaCyc_GHND_1664_MONOMER or MetaCyc_GHND_1845_MONOMER or MetaCyc_GHND_4003_MONOMER

468. MNXR22118_i, EC 3.2.1.23
   2 H2O + XLLG xyloglucan oligosaccharide <-> 2 beta-D-galactose + XXXG xyloglucan oligosaccharide  (intracellular)
   Genes: MetaCyc_GHND_29_MONOMER or MetaCyc_GHND_367_MONOMER or MetaCyc_GHND_598_MONOMER or MetaCyc_GHND_683_MONOMER or MetaCyc_GHND_874_MONOMER or MetaCyc_GHND_1602_MONOMER or MetaCyc_GHND_1664_MONOMER or MetaCyc_GHND_1845_MONOMER or MetaCyc_GHND_4003_MONOMER

469. MNXR22116_i, EC 3.2.1.23
   H2O + XXLG xyloglucan oligosaccharide <-> beta-D-galactose + XXXG xyloglucan oligosaccharide  (intracellular)
   Genes: MetaCyc_GHND_29_MONOMER or MetaCyc_GHND_367_MONOMER or MetaCyc_GHND_598_MONOMER or MetaCyc_GHND_683_MONOMER or MetaCyc_GHND_874_MONOMER or MetaCyc_GHND_1602_MONOMER or MetaCyc_GHND_1664_MONOMER or MetaCyc_GHND_1845_MONOMER or MetaCyc_GHND_4003_MONOMER

470. MNXR6513_i, EC 3.2.1.-, 3.2.1.22
   H2O + raffinose <-> sucrose + alpha-D-galactose  (intracellular)
   Genes: MetaCyc_GHND_826_MONOMER or MetaCyc_GHND_1436_MONOMER or MetaCyc_GHND_4155_MONOMER

471. MNXR63001_i
   L-glutamate + N-acetylglutaminylglutamine amide <-> L-glutamine zwitterion + N-acetylglutaminylglutamine  (intracellular)
   Genes: MetaCyc_GHND_2601_MONOMER

472. 2-Acetolactate pyruvate-lyase (carboxylating), EC 2.2.1.6
   pyruvate + 2-Hydroxyethyl-ThPP <-> H(+) + 2-acetyllactate + Thiamine diphosphate  (intracellular)
   Genes: BF638R_2594 or BF638R_3576 or BF638R_3577
   KEGG R03050, R04672

473. MNXR49698_i, EC 2.1.1.-
   S-adenosyl-L-homocysteine + a methylated methyl acceptor <-> S-adenosyl-L-methionine + a demethylated methyl acceptor  (intracellular)

474. MNXR1047_i, EC 1.11.1.6
   2 H2O + acetaldehyde <-> hydrogen peroxide + ethanol  (intracellular)
   Genes: MetaCyc_GHND_1206_MONOMER

475. MNXR23435_i, EC 3.1.3.1
   ethanol + phosphate <-> ethyl phosphate(2-) + H2O  (intracellular)
   Genes: MetaCyc_GHND_471_MONOMER or MetaCyc_GHND_1008_MONOMER or MetaCyc_GHND_1682_MONOMER

476. fluoroacetaldehyde:L-threonine aldehydetransferase, EC 2.2.1.8
   4-fluoro-L-threonine zwitterion + acetaldehyde <-> L-threonine zwitterion + fluoroacetaldehyde  (intracellular)
   KEGG R07247

477. MNXR52112_i, EC 1.3.5.4
   succinate(2-) + a menaquinone <-> a menaquinol + fumarate(2-)  (intracellular)
   Genes: MetaCyc_GHND_4375_MONOMER or MetaCyc_GHND_4376_MONOMER or MetaCyc_GHND_4377_MONOMER

478. MNXR63934_i, EC 1.3.5.3
   protoporphyrinogen(2-) + 3 a menaquinone <-> 3 a menaquinol + Protoporphyrin  (intracellular)

479. MNXR52452_i, EC 1.1.5.4
   a menaquinol + oxaloacetate <-> a menaquinone + (S)-malate  (intracellular)

480. MNXR37177_i, EC 1.1.5.4
   a quinone + (S)-malate <-> a quinol + oxaloacetate  (intracellular)
   Genes: MetaCyc_GHND_519_MONOMER or MetaCyc_GHND_3718_MONOMER

481. MNXR22505_i, EC 4.3.2.1
   L-canavanine + fumarate(2-) <-> canavaninosuccinate  (intracellular)
   Genes: MetaCyc_GHND_501_MONOMER

482. MNXR62832_i, EC 3.1.1.53
   H2O + N-acetyl-9-O-acetylneuraminate <-> H(+) + acetate + N-acetylneuraminate  (intracellular)
   Genes: MetaCyc_GHND_1657_MONOMER or MetaCyc_GHND_1658_MONOMER or MetaCyc_GHND_3669_MONOMER

483. MNXR61700_i, EC 3.2.1.18
   H2O + a sialyloligosaccharide <-> an oligosaccharide + N-acetylneuraminate  (intracellular)
   Genes: MetaCyc_GHND_1655_MONOMER or MetaCyc_GHND_3669_MONOMER or MetaCyc_GHND_3993_MONOMER

484. MNXR61676_i, EC 3.2.1.103
   H2O + keratan sulfate <-> an oligosaccharide  (intracellular)
   Genes: MetaCyc_GHND_648_MONOMER or MetaCyc_GHND_1529_MONOMER or MetaCyc_GHND_3044_MONOMER or MetaCyc_GHND_4000_MONOMER or MetaCyc_GHND_4102_MONOMER

485. MNXR62709_i, EC 3.2.1.102
   an oligosaccharide <-> blood group substance B + H2O  (intracellular)
   Genes: MetaCyc_GHND_648_MONOMER or MetaCyc_GHND_1529_MONOMER or MetaCyc_GHND_3044_MONOMER or MetaCyc_GHND_4000_MONOMER or MetaCyc_GHND_4102_MONOMER

486. MNXR61675_i, EC 3.2.1.102
   an oligosaccharide <-> blood group substance A + H2O  (intracellular)
   Genes: MetaCyc_GHND_648_MONOMER or MetaCyc_GHND_1529_MONOMER or MetaCyc_GHND_3044_MONOMER or MetaCyc_GHND_4000_MONOMER or MetaCyc_GHND_4102_MONOMER

487. MNXR61709_i, EC 3.2.1.44
   an oligosaccharide + a fucose + a fucose sulfate <-> a fucoidan + H2O  (intracellular)
   Genes: MetaCyc_GHND_28_MONOMER or MetaCyc_GHND_833_MONOMER

488. MNXR61854_i, EC 4.1.3.3
   pyruvate + N-acetyl-alpha-D-mannosamine <-> N-acetylneuraminate  (intracellular)
   Genes: MetaCyc_GHND_1643_MONOMER or MetaCyc_GHND_3673_MONOMER

489. MNXR62831_i, EC 3.1.1.53
   H2O + N-acetyl-4-O-acetylneuraminate <-> H(+) + acetate + N-acetylneuraminate  (intracellular)

490. MNXR5040_i, EC 1.11.1.16
   thioredoxin + hydrogen peroxide <-> thioredoxin disulfide + 2 H2O  (intracellular)
   Genes: MetaCyc_GHND_2288_MONOMER

491. MNXR64198_i
   thioredoxin <-> thioredoxin disulfide + 2 e(-)  (intracellular)

492. MNXR63596_i, EC 1.8.4.11
   thioredoxin + a protein-L-methionine-(S)-S-oxide <-> thioredoxin disulfide + H2O + L-methionine zwitterion  (intracellular)
   Genes: MetaCyc_GHND_3301_MONOMER

493. MNXR61744_i, EC 3.4.11.18
   H2O + a protein with N-terminal methionine <-> L-methionine zwitterion + a peptide  (intracellular)
   Genes: MetaCyc_GHND_3916_MONOMER

494. MNXR61474_i, EC 1.8.4.12
   thioredoxin + a protein-L-methionine-(R)-S-oxide <-> thioredoxin disulfide + H2O + L-methionine zwitterion  (intracellular)
   Genes: MetaCyc_GHND_3301_MONOMER

495. 2'-Deoxyribonucleoside diphosphate:oxidized-thioredoxin 2'-oxidoreductase, EC 1.17.4.1
   thioredoxin + ribonucleoside diphosphate <-> thioredoxin disulfide + H2O + 2'-deoxyribonucleoside diphosphate  (intracellular)
   Genes: MetaCyc_GHND_2638_MONOMER or MetaCyc_GHND_2639_MONOMER
   KEGG R04294

496. MNXR61809_i, EC 3.4.24.57
   H2O + a O-sialoglycoprotein <-> a peptide  (intracellular)
   Genes: MetaCyc_GHND_2394_MONOMER

497. MNXR61741_i, EC 3.4.11.-, 3.4.11.13, 3.4.11.22, 3.4.11.23
   H2O + protein polypeptide chain <-> an L-amino acid + a peptide  (intracellular)
   Genes: MetaCyc_GHND_622_MONOMER or MetaCyc_GHND_674_MONOMER or MetaCyc_GHND_2057_MONOMER or MetaCyc_GHND_2496_MONOMER or MetaCyc_GHND_4123_MONOMER

498. MNXR61746_i, EC 3.4.11.4
   H2O + tripeptide <-> an L-amino acid + dipeptide  (intracellular)
   Genes: MetaCyc_GHND_1247_MONOMER

499. MNXR61739_i, EC 3.4.11.1, 3.4.11.14, 3.4.11.16, 3.4.11.9, 3.4.16.5, 3.4.17.1, 3.4.17.18, 3.4.17.19
   H2O + a peptide <-> an L-amino acid + a peptide  (intracellular)
   Genes: MetaCyc_GHND_622_MONOMER or MetaCyc_GHND_674_MONOMER or MetaCyc_GHND_2057_MONOMER or MetaCyc_GHND_2496_MONOMER or MetaCyc_GHND_4123_MONOMER

500. MNXR61742_i, EC 3.4.11.15, 3.4.11.20, 3.4.11.21, 3.4.11.3, 3.4.11.6, 3.4.18.1, 3.4.21.-, 3.4.21.1, 3.4.21.10, 3.4.21.100, 3.4.21.102, 3.4.21.103, 3.4.21.106, 3.4.21.107, 3.4.21.108, 3.4.21.109, 3.4.21.112, 3.4.21.117, 3.4.21.118, 3.4.21.12, 3.4.21.19, 3.4.21.2, 3.4.21.20, 3.4.21.25, 3.4.21.26, 3.4.21.3, 3.4.21.34, 3.4.21.35, 3.4.21.36, 3.4.21.37, 3.4.21.39, 3.4.21.4, 3.4.21.48, 3.4.21.49, 3.4.21.50, 3.4.21.53, 3.4.21.57, 3.4.21.59, 3.4.21.61, 3.4.21.62, 3.4.21.63, 3.4.21.64, 3.4.21.65, 3.4.21.66, 3.4.21.67, 3.4.21.70, 3.4.21.71, 3.4.21.76, 3.4.21.78, 3.4.21.79, 3.4.21.80, 3.4.21.81, 3.4.21.82, 3.4.21.90, 3.4.21.91, 3.4.21.92, 3.4.21.93, 3.4.21.94, 3.4.21.96, 3.4.21.97, 3.4.21.99, 3.4.22.1, 3.4.22.10, 3.4.22.15, 3.4.22.16, 3.4.22.2, 3.4.22.25, 3.4.22.27, 3.4.22.3, 3.4.22.30, 3.4.22.31, 3.4.22.32, 3.4.22.33, 3.4.22.34, 3.4.22.35, 3.4.22.37, 3.4.22.38, 3.4.22.39, 3.4.22.41, 3.4.22.42, 3.4.22.43, 3.4.22.44, 3.4.22.46, 3.4.22.47, 3.4.22.48, 3.4.22.50, 3.4.22.51, 3.4.22.52, 3.4.22.6, 3.4.22.67, 3.4.22.7, 3.4.22.8, 3.4.23.1, 3.4.23.12, 3.4.23.16, 3.4.23.18, 3.4.23.19, 3.4.23.2, 3.4.23.20, 3.4.23.21, 3.4.23.22, 3.4.23.23, 3.4.23.24, 3.4.23.25, 3.4.23.26, 3.4.23.28, 3.4.23.29, 3.4.23.3, 3.4.23.30, 3.4.23.31, 3.4.23.32, 3.4.23.34, 3.4.23.40, 3.4.23.41, 3.4.23.42, 3.4.23.44, 3.4.23.47, 3.4.23.49, 3.4.23.5, 3.4.24.1, 3.4.24.11, 3.4.24.12, 3.4.24.15, 3.4.24.17, 3.4.24.18, 3.4.24.20, 3.4.24.21, 3.4.24.22, 3.4.24.23, 3.4.24.24, 3.4.24.25, 3.4.24.26, 3.4.24.27, 3.4.24.28, 3.4.24.29, 3.4.24.30, 3.4.24.31, 3.4.24.33, 3.4.24.34, 3.4.24.35, 3.4.24.36, 3.4.24.37, 3.4.24.38, 3.4.24.39, 3.4.24.40, 3.4.24.41, 3.4.24.42, 3.4.24.43, 3.4.24.44, 3.4.24.45, 3.4.24.46, 3.4.24.47, 3.4.24.48, 3.4.24.49, 3.4.24.50, 3.4.24.51, 3.4.24.52, 3.4.24.53, 3.4.24.54, 3.4.24.6, 3.4.24.60, 3.4.24.61, 3.4.24.62, 3.4.24.63, 3.4.24.65, 3.4.24.66, 3.4.24.67, 3.4.24.69, 3.4.24.72, 3.4.24.73, 3.4.24.74, 3.4.24.78, 3.4.24.81, 3.4.24.83, 3.4.24.85, 3.4.25.1, 5.3.4.1
   protein polypeptide chain <-> a peptide  (intracellular)
   Genes: MetaCyc_GHND_63_MONOMER or MetaCyc_GHND_576_MONOMER or MetaCyc_GHND_1675_MONOMER or MetaCyc_GHND_1851_MONOMER or MetaCyc_GHND_3207_MONOMER or MetaCyc_GHND_3408_MONOMER or MetaCyc_GHND_3534_MONOMER or MetaCyc_GHND_3859_MONOMER or MetaCyc_GHND_3353_MONOMER or MetaCyc_GHND_3851_MONOMER

501. MNXR61807_i, EC 3.4.24.-, 3.4.24.55, 3.4.24.76, 3.4.24.77
   H2O + protein polypeptide chain <-> a peptide  (intracellular)
   Genes: MetaCyc_GHND_63_MONOMER or MetaCyc_GHND_576_MONOMER or MetaCyc_GHND_1675_MONOMER or MetaCyc_GHND_1851_MONOMER or MetaCyc_GHND_3207_MONOMER or MetaCyc_GHND_3408_MONOMER or MetaCyc_GHND_3534_MONOMER or MetaCyc_GHND_3859_MONOMER

502. MNXR61783_i, EC 3.4.21.83, 3.4.24.16, 3.4.24.70
   oligopeptide <-> a peptide  (intracellular)
   Genes: MetaCyc_GHND_63_MONOMER or MetaCyc_GHND_576_MONOMER or MetaCyc_GHND_1675_MONOMER or MetaCyc_GHND_1851_MONOMER or MetaCyc_GHND_3207_MONOMER or MetaCyc_GHND_3408_MONOMER or MetaCyc_GHND_3534_MONOMER or MetaCyc_GHND_3859_MONOMER

503. MNXR61806_i, EC 3.4.24.32, 3.5.1.28
   H2O + peptidoglycan <-> N-acetylmuramate + a peptide  (intracellular)
   Genes: MetaCyc_GHND_426_MONOMER or MetaCyc_GHND_2461_MONOMER or MetaCyc_GHND_2713_MONOMER or MetaCyc_GHND_3520_MONOMER

504. MNXR61756_i, EC 3.4.14.2, 3.4.14.4, 3.4.15.1, 3.4.15.4, 3.4.15.5
   H2O + oligopeptide <-> a peptide + dipeptide  (intracellular)
   Genes: MetaCyc_GHND_908_MONOMER or MetaCyc_GHND_2932_MONOMER

505. MNXR61786_i, EC 3.4.21.89
   H2O + a peptide with a leader sequence <-> a leader sequence + a peptide  (intracellular)
   Genes: MetaCyc_GHND_127_MONOMER or MetaCyc_GHND_2297_MONOMER or MetaCyc_GHND_2903_MONOMER

506. MNXR61965_i, EC 5.3.1.12
   keto-D-fructuronate <-> D-glucuronate  (intracellular)
   Genes: MetaCyc_GHND_2312_MONOMER

507. MNXR63856_i
   sn-glycerol 1-phosphate(2-) + a diacylglycerol prolipoprotein <-> a prolipoprotein + sn-glycerol 3-phosphate(2-)  (intracellular)
   Genes: MetaCyc_GHND_4403_MONOMER

508. MNXR61799_i, EC 3.4.23.36
   a prolipoprotein + H2O <-> a cleaved lipoprotein signal peptide + lipoprotein  (intracellular)
   Genes: MetaCyc_GHND_127_MONOMER or MetaCyc_GHND_2297_MONOMER

509. MNXR61623_i, EC 2.8.3.9
   acetoacetate + butanoyl-CoA <-> butyrate + acetoacetyl-CoA  (intracellular)

510. MNXR61980_i, EC 2.3.1.46
   CoA + O-succinyl-L-homoserinate(1-) <-> L-homoserine zwitterion + succinyl-CoA  (intracellular)
   Genes: MetaCyc_GHND_575_MONOMER

511. MNXR62033_i, EC 5.4.99.2
   (R)-methylmalonyl-CoA <-> succinyl-CoA  (intracellular)
   Genes: MetaCyc_GHND_3503_MONOMER or MetaCyc_GHND_3504_MONOMER

512. MNXR63988_i, EC 1.17.4.-
   H2O + dGDP + an oxidized NrdH glutaredoxin-like protein <-> GDP(2-) + a reduced NrdH glutaredoxin-like protein  (intracellular)

513. MNXR63987_i, EC 1.17.4.-
   H2O + dADP + an oxidized NrdH glutaredoxin-like protein <-> ADP + a reduced NrdH glutaredoxin-like protein  (intracellular)

514. MNXR62119_i, EC 1.17.4.-
   CDP + an oxidized NrdH glutaredoxin-like protein <-> H2O + dCDP + a reduced NrdH glutaredoxin-like protein  (intracellular)

515. MNXR63986_i, EC 1.17.4.-
   UDP + a reduced NrdH glutaredoxin-like protein <-> H2O + dUDP + an oxidized NrdH glutaredoxin-like protein  (intracellular)

516. Itaconate:CoA ligase (GDP-forming), EC 6.2.1.4
   H(+) + CoA + itaconate(2-) + GTP <-> itaconyl-CoA(5-) + GDP(2-) + phosphate  (intracellular)
   Genes: MetaCyc_GHND_2278_MONOMER or MetaCyc_GHND_2279_MONOMER
   KEGG R02405

517. MNXR55552_i, EC 2.7.6.5
   H(+) + guanosine 3',5'-bis(diphosphate) + AMP <-> ATP + GDP(2-)  (intracellular)
   Genes: MetaCyc_GHND_2200_MONOMER

518. MNXR22864_i
   H2O + formyl-isoglutamine <-> formate + L-isoglutamine  (intracellular)

519. MNXR37108_i, EC 6.3.2.17
   a tetrahydrofolate-glutamate + ATP + L-glutamate <-> a tetrahydrofolate-glutamate + ADP + phosphate  (intracellular)
   Genes: MetaCyc_GHND_2774_MONOMER

520. MNXR9881_i, EC 3.6.1.5
   2 H2O + CTP(3-) <-> H(+) + 2 H(+) + CMP + 2 phosphate  (intracellular)

521. MNXR61446_i, EC 1.1.2.5
   2 H(+) + 2 a reduced cytochrome c-553 + pyruvate <-> 2 an oxidized cytochrome c-553 + (R)-lactate  (intracellular)
   Genes: MetaCyc_GHND_1411_MONOMER

522. MNXR49244_i, EC 1.1.5.-
   pyruvate + an electron-transfer-related quinol <-> an electron-transfer-related quinone + (R)-lactate  (intracellular)
   Genes: MetaCyc_GHND_1411_MONOMER